A KEGG organism pathway
Organism: Geobacter sulfurreducens KN400 (Prokaryotes > Bacteria > Thermodesulfobacteriota > Geobacter)
Derived from the reference map by orthology, which does not show that the pathway is active here.

Reaction sequence 1
(1) UDP-glucose <=> UDP-alpha-D-galactose (R00291, EC 5.1.3.2). Catalysed by UDP-glucose 4-epimerase: galE (KN400_2186), KN400_3459.
(2) UDP-alpha-D-galactose <=> UDP-alpha-D-galactofuranose (R00505, EC 5.4.99.9). Catalysed by UDP-galactopyranose mutase: KN400_1537.

Further reactions
alpha-D-Galactose 1-phosphate + UDP-glucose <=> UDP-alpha-D-galactose + D-Glucose 1-phosphate. UDP-glucose + alpha-D-Galactose 1-phosphate <=> D-Glucose 1-phosphate + UDP-alpha-D-galactose (R00955, EC 2.7.7.12). Catalysed by UDPglucose--hexose-1-phosphate uridylyltransferase: galT (KN400_3186).
D-Tagatose 6-phosphate <=> D-Tagatose 1,6-bisphosphate. D-Tagatose 6-phosphate + ATP <=> D-Tagatose 1,6-bisphosphate + ADP (R03236, EC 2.7.1.11). Catalysed by 6-phosphofructokinase 1: pfk-2 (KN400_2090); ATP-dependent phosphofructokinase / diphosphate-dependent phosphofructokinase: pfk-1 (KN400_1727).
D-Tagatose 6-phosphate <=> D-Tagatose 1,6-bisphosphate. CTP + D-Tagatose 6-phosphate <=> CDP + D-Tagatose 1,6-bisphosphate (R03237, EC 2.7.1.11). Catalysed by 6-phosphofructokinase 1: pfk-2.
D-Tagatose 6-phosphate <=> D-Tagatose 1,6-bisphosphate. UTP + D-Tagatose 6-phosphate <=> UDP + D-Tagatose 1,6-bisphosphate (R03238, EC 2.7.1.11). Catalysed by 6-phosphofructokinase 1: pfk-2.
D-Tagatose 6-phosphate <=> D-Tagatose 1,6-bisphosphate. ITP + D-Tagatose 6-phosphate <=> IDP + D-Tagatose 1,6-bisphosphate (R03239, EC 2.7.1.11). Catalysed by 6-phosphofructokinase 1: pfk-2.
alpha-D-Glucose <=> alpha-D-Glucose 6-phosphate. ATP + alpha-D-Glucose <=> ADP + alpha-D-Glucose 6-phosphate (R01786, EC 2.7.1.2). Catalysed by glucokinase: KN400_1726.
D-Glucose 1-phosphate <=> UDP-glucose. UTP + D-Glucose 1-phosphate <=> Diphosphate + UDP-glucose (R00289, EC 2.7.7.9). Catalysed by UTP--glucose-1-phosphate uridylyltransferase: galU (KN400_0840).

The pathway described above: Galactose metabolism - Geobacter sulfurreducens KN400
KEGG pathway gsk00052
Class: Metabolism > Carbohydrate metabolism

Modules complete in this genome
UDP-Galf biosynthesis, UDP-Glc => UDP-Galf (M01004)
